One subsystem of AGORA2 Staphylococcus epidermidis VCU045, a genome-scale metabolic model of Staphylococcus epidermidis VCU045, version 2.01: 29 reactions and 28 genes.

reaction | equation | compartment | EC | gene rule | PMID
4-amino-4-deoxychorismate synthase | chorismate + L-glutamine → 4-amino-4-deoxychorismate + L-glutamate | cytosol | 2.6.1.85 | 904321.3.1288_22.peg or 904321.3.1289_21.peg | -
4-aminobenzoate synthase | 4-amino-4-deoxychorismate → 4-Aminobenzoate + H+ + Pyruvate | cytosol | 4.1.3.38 | 904321.3.1287.peg | -
dihydropteroate synthase | 2-Amino-4-hydroxy-6-hydroxymethyl-7,8-dihydropteridine + 4-Aminobenzoate → Dihydropteroate + H2O | cytosol | 2.5.1.15 | (SEVCU045_RS10045 or WP_002457105.1) or WP_002456189.1 | -
dihydrofolate synthase | ATP + Dihydropteroate + L-glutamate → ADP + 7,8-Dihydrofolate + H+ + phosphate | cytosol | 6.3.2.12 | 904321.3.2162_11_19.peg | -
dihydrofolate reductase | 7,8-Dihydrofolate + NADP+ ⇌ Folate + NADPH | cytosol | 1.5.1.3 | SEVCU045_RS04600 | -
Dihydrofolate Reductase | 7,8-Dihydrofolate + H+ + NADPH ⇌ NADP+ + 5,6,7,8-Tetrahydrofolate | cytosol | 1.5.1.3 | 904321.3.1427_12.peg | -
5-Formyltetrahydrofolate:L-glutamate N-formiminotransferase | 5-formyltetrahydrofolate(2-) + L-glutamate ⇌ H+ + N-Formyl-L-glutamate + 5,6,7,8-Tetrahydrofolate | cytosol | - | SEVCU045_RS07115 or fmt [WP_002439455.1] | -
TetrahydrofolateL-glutamate gamma-ligase (ADP-forming) | ATP + L-glutamate + 5,6,7,8-Tetrahydrofolate → ADP + H+ + phosphate + Tetrahydrofolyl-[Glu](2) | cytosol | 6.3.2.17 | 904321.3.2162_11_19.peg | -
Formate-Tetrahydrofolate Ligase | ATP + Formate + 5,6,7,8-Tetrahydrofolate → 10-Formyltetrahydrofolate + ADP + phosphate | cytosol | 6.3.2.17 | SEVCU045_RS08885 or EQW00_RS05655 [WP_002440219.1] | -
Folylpolyglutamate Synthetase (10Fthf) | 10-Formyltetrahydrofolate + ATP + 4 L-glutamate → 10-formyltetrahydrofolate-[Glu](5) + ADP + 3 H2O + H+ + phosphate | cytosol | 6.3.2.17 | SEVCU045_RS00920 and SEVCU045_RS00920 | -
Methenyltetrahydrofolate Cyclohydrolase | H2O + 5,10-Methenyltetrahydrofolate ⇌ 10-Formyltetrahydrofolate + H+ | cytosol | 3.5.4.9 | (EQW00_RS05655 [WP_002440219.1] or SEVCU045_RS08885) or (SEVCU045_RS05035 and SEVCU045_RS05035) | -
Glutamate formiminotransferase (EC 2.1.2.5) @ Glutamate formyltransferase | 5-Formiminotetrahydrofolate + L-glutamate ⇌ N-Formimidoyl-L-glutamate + H+ + 5,6,7,8-Tetrahydrofolate | cytosol | 2.1.2.5 | SEVCU045_RS07115 or fmt [WP_002439455.1] | -
Glycine Cleavage System | Glycine + NAD+ + 5,6,7,8-Tetrahydrofolate → CO2 + 5,10-Methylenetetrahydrofolate + NADH + Ammonium | cytosol | 2.1.2.10 | SEVCU045_RS04990 or purN [WP_001831672.1] | -
methylenetetrahydrofolate reductase NADPH2 | 5-Methyltetrahydrofolate + NADP+ ⇌ 2 H+ + 5,10-Methylenetetrahydrofolate + NADPH | cytosol | 1.5.1.20 | SEVCU045_RS06410 | -
Methylenetetrahydrofolate Dehydrogenase (NADP) | 5,10-Methylenetetrahydrofolate + NADP+ ⇌ 5,10-Methenyltetrahydrofolate + NADPH | cytosol | 1.5.1.5 | SEVCU045_RS05035 and SEVCU045_RS05035 | -
aminomethyltransferase | 5-formyltetrahydrofolate(2-) + H+ ⇌ H2O + 5,10-Methenyltetrahydrofolate | cytosol | - | purN [WP_001831672.1] or SEVCU045_RS04990 | -
rxn03005 | N2-Formyl-N1-(5-phospho-D-ribosyl)glycinamide + 2 H+ + 5,6,7,8-Tetrahydrofolate ⇌ N1-(5-Phospho-D-ribosyl)glycinamide + H2O + 5,10-Methenyltetrahydrofolate | cytosol | - | purN [WP_001831672.1] or SEVCU045_RS04990 | -
dihydropteroate synthase | 2-Amino-4-hydroxy-6-hydroxymethyl-7,8-dihydropteridine diphosphate + 4-Aminobenzoate → Dihydropteroate + Diphosphate | cytosol | 2.5.1.15 | 904321.3.289.peg | -
alkaline phosphatase (Dihydroneopterin) | 7,8-dihydroneopterin 3-triphosphate(4-) + 3 H2O → Dihydroneopterin + 2 H+ + 3 phosphate | cytosol | 3.1.3.1 | SEVCU045_RS00385 or uptA [WP_001831584.1] or EQW00_RS01715 [WP_002456720.1] | -
dihydroneopterin aldolase | Dihydroneopterin → 2-Amino-4-hydroxy-6-hydroxymethyl-7,8-dihydropteridine + glycolaldehyde | cytosol | 4.1.2.25 | 904321.3.288_7.peg | -
2-amino-4-hydroxy-6-hydroxymethyldihydropteridine diphosphokinase | 2-Amino-4-hydroxy-6-hydroxymethyl-7,8-dihydropteridine + ATP → 2-Amino-4-hydroxy-6-hydroxymethyl-7,8-dihydropteridine diphosphate + AMP + H+ | cytosol | 2.7.6.3 | 904321.3.287.peg | -
Meso-diaminopimelate D-dehydrogenase | meso-2,6-Diaminoheptanedioate + H2O + NADP+ ⇌ H+ + L-2-Amino-6-oxopimelate + NADPH + Ammonium | cytosol | 1.4.1.16 | 904321.3.670.peg | -
Dihydroneopterin triphosphate pyrophosphatase | 7,8-dihydroneopterin 3-triphosphate(4-) + H2O → Dihydroneopterin monophosphate + H+ + Diphosphate | cytosol | 3.6.1.- | - | -
Dihydroneopterin monophosphate dephosphorylase | Dihydroneopterin monophosphate + H2O → Dihydroneopterin + phosphate | cytosol | 3.6.1.- | - | -
5-Formethyltetrahydrofolate Cyclo-Ligase | 5-formyltetrahydrofolate(2-) + ATP → ADP + 5,10-Methenyltetrahydrofolate + phosphate | cytosol | 6.3.3.2 | EQW00_RS06500 [WP_001831001.1] or SEVCU045_RS04075 | -
GTP 7, 8-8, 9-Dihydrolase | GTP + H2O → Formamidopyrimidine nucleoside triphosphate | cytosol | 3.5.4.16 | SEVCU045_RS09860 | -
Formamidopyrimidine Nucleoside Triphosphate 7, 8-8, 9-Dihydrolase | Formamidopyrimidine nucleoside triphosphate + H2O → 2,5-Diaminopyrimidine nucleoside triphosphate + Formate + H+ | cytosol | 3.5.4.16 | SEVCU045_RS09860 | -
GTP 7, 8-8, 9-Dihydrolase | 2,5-Diaminopyrimidine nucleoside triphosphate → 2,5-Diamino-6-(5-triphosphoryl-3,4-trihydroxy-2-oxopentyl)- amino-4-oxopyrimidine | cytosol | 3.5.4.16 | SEVCU045_RS09860 | -
2-Amino-4-Hydroxy-6- (Erythro-1, 2, 3-Trihydroxypropyl) Dihydropteridine Triphosphate 7, 8-8, 9-Dihydrolase | 7,8-dihydroneopterin 3-triphosphate(4-) + H2O → 2,5-Diamino-6-(5-triphosphoryl-3,4-trihydroxy-2-oxopentyl)- amino-4-oxopyrimidine | cytosol | 3.5.4.16 | SEVCU045_RS09860 | -

Subsystem: Folate metabolism